Leaf41 (apachecolab/GEM-Generation-Pipeline): ROS detoxification
Organism: an organism or community that the file does not name
4 reactions and 10 genes.

- 2 Hydrogen peroxide => 2 H_2O + O_2 in the cytosol. Catalase (EC 1.11.1.21, 1.11.1.6), encoded by WP_056849944.1 or WP_235527358.1.
- 2 H+ + 2 Superoxide anion => Hydrogen peroxide + O_2 in the cytosol. Superoxide dismutase (EC 1.15.1.1), encoded by WP_056848137.1 or WP_056850757.1.
- 2 H+ + 2 Superoxide anion => Hydrogen peroxide + O_2 in the cytosol. Superoxide dismutase, encoded by WP_056848137.1.
- Hydrogen peroxide + Reduced thioredoxin => 2 H_2O + Oxidized thioredoxin in the cytosol. Hydrogen peroxide reductase (thioredoxin) (EC 1.11.1.15, 1.11.1.16), encoded by WP_025141704.1 or WP_056850628.1 or WP_056851389.1 or WP_056851841.1 or WP_082454994.1 or WP_162237745.1 or (WP_025141704.1 and WP_056851389.1) or (WP_056851389.1 and WP_056851841.1) or (WP_056851841.1 and WP_162237745.1).

Genes: WP_056849944.1, WP_235527358.1, WP_056848137.1, WP_056850757.1, WP_025141704.1, WP_056850628.1, WP_056851389.1, WP_056851841.1, WP_082454994.1, WP_162237745.1